Path2Models BMID000000140321: Fructose and mannose metabolism
Organism: Marinithermus hydrothermalis (strain DSM 14884 / JCM 11576 / T1)
15 reactions and 22 genes.
The model assigns no subsystems; reactions are grouped by the KEGG pathway of their KEGG reaction, so a group may be only a fragment of its pathway. Arrows are two-way because the pipeline did not curate directions.

1. D-fructose-1,6-bisphosphate D-glyceraldehyde-3-phosphate-lyase (glycerone-phosphate-forming), EC 4.1.2.13
   D-fructofuranose 1,6-bisphosphate(4-) ⇌ D-glyceraldehyde 3-phosphate + glycerone phosphate  (intracellular)
   Genes: Marky_0758
   KEGG R01068, R01070

2. D-glyceraldehyde-3-phosphate aldose-ketose-isomerase, EC 5.3.1.1
   glycerone phosphate ⇌ D-glyceraldehyde 3-phosphate  (intracellular)
   Genes: Marky_1209 or MetaCyc_GHEE_1242_MONOMER
   KEGG R01015

3. D-Fructose 1-phosphate D-glyceraldehyde-3-phosphate-lyase, EC 4.1.2.13
   D-glyceraldehyde + glycerone phosphate ⇌ D-fructofuranose 1-phosphate(2-)  (intracellular)
   Genes: Marky_0758
   KEGG R02568

4. L-Fuculose-1-phosphate lactaldehyde-lyase, EC 4.1.2.17
   (S)-lactaldehyde + glycerone phosphate ⇌ L-fuculose 1-phosphate(2-)  (intracellular)
   Genes: Marky_0448
   KEGG R02262

5. ATP:D-fructose-6-phosphate 1-phosphotransferase, EC 2.7.1.11
   H(+) + D-fructofuranose 1,6-bisphosphate(4-) + ADP ⇌ ATP + beta-D-fructofuranose 6-phosphate(2-)  (intracellular)
   Genes: Marky_1785 or Marky_0758 or Marky_1478 or MetaCyc_GHEE_1834_MONOMER
   KEGG R00756, R04779

6. D-Fructose-1,6-bisphosphate 1-phosphohydrolase, EC 3.1.3.11
   H2O + D-fructofuranose 1,6-bisphosphate(4-) ⇌ beta-D-fructofuranose 6-phosphate(2-) + phosphate  (intracellular)
   Genes: Marky_0758 or Marky_1478 or Marky_1785 or MetaCyc_GHEE_1520_MONOMER
   KEGG R00762, R04780

7. ATP:D-fructose 6-phosphotransferase, EC 2.7.1.1, 2.7.1.4
   H(+) + ADP + beta-D-fructofuranose 6-phosphate(2-) ⇌ beta-D-fructofuranose + ATP  (intracellular)
   Genes: Marky_0326 or Marky_0903 or MetaCyc_GHEE_931_MONOMER
   KEGG R00760, R00867

8. D-mannose-6-phosphate aldose-ketose-isomerase, EC 5.3.1.8
   beta-D-fructofuranose 6-phosphate(2-) ⇌ D-mannopyranose 6-phosphate(2-)  (intracellular)
   Genes: Marky_0493 or Marky_1835 or MetaCyc_GHEE_1887_MONOMER
   KEGG R00772, R01819

9. D-mannose 6-phosphate 1,6-phosphomutase, EC 5.4.2.8
   alpha-D-mannose 1-phosphate(2-) ⇌ D-mannopyranose 6-phosphate(2-)  (intracellular)
   Genes: MetaCyc_GHEE_1349_MONOMER
   KEGG R01818

10. diphosphate:D-fructose-6-phosphate 1-phosphotransferase, EC 2.7.1.90
   H(+) + D-fructofuranose 1,6-bisphosphate(4-) + phosphate ⇌ diphosphate(3-) + beta-D-fructofuranose 6-phosphate(2-)  (intracellular)
   Genes: Marky_0758 or Marky_1478 or Marky_1785
   KEGG R00764, R02073

11. GTP:alpha-D-mannose-1-phosphate guanylyltransferase, EC 2.7.7.13
   H(+) + GTP + alpha-D-mannose 1-phosphate(2-) ⇌ diphosphate(3-) + GDP-alpha-D-mannose  (intracellular)
   Genes: Marky_0493 or Marky_0731 or MetaCyc_GHEE_516_MONOMER or MetaCyc_GHEE_758_MONOMER
   KEGG R00885

12. GDP-mannose:3-phosphoglycerate 3-a-D-mannosyltransferase, EC 2.4.1.217
   H(+) + 2-(alpha-D-mannosyl)-3-phosphonatoglycerate(3-) + GDP(2-) ⇌ H(+) + 3-phospho-D-glycerate + GDP-alpha-D-mannose  (intracellular)
   Genes: Marky_0082 or MetaCyc_GHEE_88_MONOMER
   KEGG R05768

13. GDP:D-mannose-1-phosphate guanylyltransferase, EC 2.7.7.22
   H(+) + GDP-alpha-D-mannose + phosphate ⇌ H(+) + GDP(2-) + alpha-D-mannose 1-phosphate(2-)  (intracellular)
   Genes: Marky_0493 or Marky_0731
   KEGG R00883

14. alpha-D-mannosyl-3-phosphoglycerate phosphohydrolase, EC 3.1.3.70
   2-(alpha-D-mannosyl)-D-glycerate + phosphate ⇌ 2-(alpha-D-mannosyl)-3-phosphonatoglycerate(3-) + H2O  (intracellular)
   Genes: Marky_0081 or MetaCyc_GHEE_87_MONOMER
   KEGG R05790

15. R02438
   L-rhamnofuranose ⇌ L-rhamnopyranose  (intracellular)
   KEGG R02438

Genes: Marky_0758, Marky_1209, MetaCyc_GHEE_1242_MONOMER, Marky_1785, Marky_1478, MetaCyc_GHEE_1834_MONOMER, MetaCyc_GHEE_1520_MONOMER, Marky_0326, Marky_0903, MetaCyc_GHEE_931_MONOMER, Marky_0493, Marky_1835, MetaCyc_GHEE_1887_MONOMER, Marky_0731, MetaCyc_GHEE_516_MONOMER, MetaCyc_GHEE_758_MONOMER, Marky_0448, Marky_0082, MetaCyc_GHEE_88_MONOMER, Marky_0081, MetaCyc_GHEE_87_MONOMER, MetaCyc_GHEE_1349_MONOMER